One subsystem of SRR9220567.asm1 (Gibbons-Lab/2021_microbiome_course_data), a genome-scale metabolic model of an organism or community that the file does not name: 25 reactions and 37 genes.
The model file names no subsystems; reactions are grouped by the subsystem or pathway that their identifiers have in BiGG, VMH, KEGG or MetaCyc, so a group may be only a fragment of its pathway.

reaction | equation | compartment | EC | gene rule | PMID
Aldehyde dehydrogenase  indole 3 acetaldehyde  NADP | H2O + Indole 3 acetaldehyde + NADP+ => 2 H+ + Indole 3 acetate + NADPH | cytosol | 1.2.1.5 | k141_429_13 or k141_468_6 | -
3-deoxy-D-arabino-heptulosonate 7-phosphate synthetase | D-Erythrose 4-phosphate + H2O + Phosphoenolpyruvate => 2-Dehydro-3-deoxy-D-arabino-heptonate 7-phosphate + Phosphate | cytosol | 2.5.1.54 | k141_113_5 or k141_283_33 or k141_73_4 | -
3-dehydroquinate synthase | 2-Dehydro-3-deoxy-D-arabino-heptonate 7-phosphate => 3-Dehydroquinate + Phosphate | cytosol | 4.2.3.4 | k141_143_51 or k141_178_1 | -
3-dehydroquinate dehydratase, irreversible | 3-Dehydroquinate => 3-Dehydroshikimate + H2O | cytosol | 4.2.1.10 | k141_178_1 or k141_283_22 or k141_292_80 or k141_487_4 | -
Shikimate dehydrogenase | 3-Dehydroshikimate + H+ + NADPH <=> NADP+ + Shikimate | cytosol | 1.1.1.25, 1.1.1.282 | k141_178_1 or k141_283_21 or k141_500_3 | -
Shikimate kinase | ATP + Shikimate => ADP + H+ + Shikimate 5-phosphate | cytosol | 2.7.1.71 | k141_143_51 or k141_143_52 or k141_178_1 or k141_83_16 | -
3-phosphoshikimate 1-carboxyvinyltransferase | Phosphoenolpyruvate + Shikimate 5-phosphate <=> 5-O-(1-Carboxyvinyl)-3-phosphoshikimate + Phosphate | cytosol | 2.5.1.19 | k141_178_1 | -
Chorismate synthase | 5-O-(1-Carboxyvinyl)-3-phosphoshikimate => Chorismate + Phosphate | cytosol | 4.2.3.5 | k141_98_60 | -
Anthranilate synthase | Chorismate + L-Glutamine => Anthranilate + L-Glutamate + H+ + Pyruvate | cytosol | 4.1.3.27 | k141_143_23 or k141_326_14 or k141_326_15 or (k141_143_23 and k141_152_151) or (k141_143_23 and k141_326_15) or (k141_164_98 and k141_326_15) or (k141_326_14 and k141_326_15) | -
Anthranilate phosphoribosyltransferase | Anthranilate + 5-Phospho-alpha-D-ribose 1-diphosphate => Diphosphate + N-(5-Phospho-D-ribosyl)anthranilate | cytosol | 2.4.2.18 | k141_326_14 or k141_326_15 | -
Phosphoribosylanthranilate isomerase (irreversible) | N-(5-Phospho-D-ribosyl)anthranilate => 1-(2-Carboxyphenylamino)-1-deoxy-D-ribulose 5-phosphate | cytosol | 5.3.1.24 | k141_164_97 or k141_326_13 | -
Indole-3-glycerol-phosphate synthase | 1-(2-Carboxyphenylamino)-1-deoxy-D-ribulose 5-phosphate + H+ => C'-(3-Indolyl)-glycerol 3-phosphate + CO2 + H2O | cytosol | 4.1.1.48 | k141_143_23 or k141_326_13 | -
Tryptophan synthase (indoleglycerol phosphate) | C'-(3-Indolyl)-glycerol 3-phosphate + L-Serine => Glyceraldehyde 3-phosphate + H2O + L-Tryptophan | cytosol | 4.2.1.20 | k141_326_11 or k141_326_12 or (k141_326_11 and k141_326_12) | -
Tryptophanase (L-tryptophan) | H2O + L-Tryptophan <=> Indole + Ammonium + Pyruvate | cytosol | 4.1.99.1 | k141_417_113 | -
Tryptophan synthase (indole) | Indole + L-Serine => H2O + L-Tryptophan | cytosol | 4.2.1.122, 4.2.1.20 | k141_326_12 or (k141_326_11 and k141_326_12) | -
Tryptophan synthase (indoleglycerol phosphate) | C'-(3-Indolyl)-glycerol 3-phosphate => Glyceraldehyde 3-phosphate + Indole | cytosol | 4.1.2.8, 4.2.1.20 | k141_326_11 or k141_326_12 or (k141_326_11 and k141_326_12) | -
Phenylalanine transaminase | 2-Oxoglutarate + L-Phenylalanine <=> L-Glutamate + Phenylpyruvate | cytosol | 2.6.1.1, 2.6.1.5, 2.6.1.57, 2.6.1.9 | k141_164_100 or k141_177_8 or k141_25_20 or k141_376_6 or k141_421_20 or k141_422_47 or k141_451_45 or k141_98_21 or k141_98_93 | -
Tyrosine transaminase | 2-Oxoglutarate + L-Tyrosine <=> 3-(4-Hydroxyphenyl)pyruvate + L-Glutamate | cytosol | 2.6.1.1, 2.6.1.5, 2.6.1.57, 2.6.1.9 | k141_164_100 or k141_177_8 or k141_25_20 or k141_376_6 or k141_421_20 or k141_422_47 or k141_451_45 or k141_98_21 or k141_98_93 | -
Tyrosine transaminase  irreversible | 3-(4-Hydroxyphenyl)pyruvate + L-Glutamate => 2-Oxoglutarate + L-Tyrosine | cytosol | 2.6.1.1, 2.6.1.5, 2.6.1.57, 2.6.1.9 | k141_421_20 or k141_422_47 | -
Chorismate mutase | Chorismate => Prephenate | cytosol | 5.4.99.5 | k141_73_2 or k141_73_3 | -
Prephenate dehydrogenase | NAD+ + Prephenate => 3-(4-Hydroxyphenyl)pyruvate + CO2 + NADH | cytosol | 1.3.1.12 | k141_73_3 | -
Prephenate dehydratase | H+ + Prephenate => CO2 + H2O + Phenylpyruvate | cytosol | 4.2.1.51, 4.2.1.91 | k141_73_2 | -
Quinate dehydrogenase | NAD+ + Quinate => 3-Dehydroquinate + H+ + NADH | cytosol | 1.1.1.24, 1.1.1.282 | k141_283_21 | -
Quinate dehydrogenase (NADP) | NADP+ + Quinate => 3-Dehydroquinate + H+ + NADPH | cytosol | - | k141_283_21 | -
Phospho-L-tyrosine phosphatase (periplasmic) | H2O + Phosphotyrosine => Phosphate + L-Tyrosine | periplasm | - | k141_422_49 | -

Subsystem: Tyrosine, Tryptophan, and Phenylalanine Metabolism